# Metabolic pathways - Pseudomonas sp. NC02 (part 6 of 10)
KEGG pathway psnc01100
Organism: Pseudomonas sp. NC02 (Prokaryotes > Bacteria > other Gammaproteobacteria > Pseudomonas)
Derived from the reference map by orthology, which does not show that the pathway is active here.
Only part of this genome's gene assignments is listed here.

Further reactions:
- 2-Hydroxy-5-methyl-cis,cis-muconate <=> 2-Oxo-5-methyl-cis-muconate (R05389, EC 5.3.2.6). Catalysed by 4-oxalocrotonate tautomerase: C0058_01430, C0058_10350.
- 3-Oxo-OPC8-CoA <=> OPC6-CoA. OPC6-CoA + Acetyl-CoA <=> CoA + 3-Oxo-OPC8-CoA (R07891, EC 2.3.1.16). Catalysed by acetyl-CoA acyltransferase: fadA, C0058_10025.
- 3-Oxo-OPC6-CoA <=> OPC4-CoA. OPC4-CoA + Acetyl-CoA <=> CoA + 3-Oxo-OPC6-CoA (R07895, EC 2.3.1.16). Catalysed by acetyl-CoA acyltransferase: fadA, C0058_10025.
- 3-Oxo-OPC4-CoA <=> (+)-7-Isojasmonic acid CoA. (+)-7-Isojasmonic acid CoA + Acetyl-CoA <=> CoA + 3-Oxo-OPC4-CoA (R07899, EC 2.3.1.16). Catalysed by acetyl-CoA acyltransferase: fadA, C0058_10025.
- (R)-3-Hydroxybutanoyl-CoA <=> Crotonoyl-CoA. (R)-3-Hydroxybutanoyl-CoA <=> Crotonoyl-CoA + H2O (R03027, EC 4.2.1.55). Catalysed by 3-hydroxybutyryl-CoA dehydratase: C0058_05460, C0058_25055.
- 2-Oxoglutarate <=> L-Glutamate. L-Glutamate + NADP+ + H2O <=> 2-Oxoglutarate + Ammonia + NADPH + H+ (R00248, EC 1.4.1.13, 1.4.1.4). Catalysed by glutamate dehydrogenase (NADP+): C0058_28130; glutamate synthase (NADPH) large chain: C0058_02095; glutamate synthase (NADPH) small chain: C0058_02100.
- D-Erythrose 4-phosphate + Glycerone phosphate <=> Sedoheptulose 1,7-bisphosphate. Sedoheptulose 1,7-bisphosphate <=> Glycerone phosphate + D-Erythrose 4-phosphate (R01829, EC 4.1.2.13). Catalysed by fructose-bisphosphate aldolase, class II: fba.
- 5'-Methylthioadenosine <=> S-Methyl-5-thio-D-ribose 1-phosphate. 5'-Methylthioadenosine + Orthophosphate <=> Adenine + S-Methyl-5-thio-D-ribose 1-phosphate (R01402, EC 2.4.2.28). Catalysed by purine-nucleoside/S-methyl-5'-thioadenosine phosphorylase / adenosine deaminase: C0058_04445, C0058_27960.
- S-Methyl-5-thio-D-ribose 1-phosphate <=> S-Methyl-5-thio-D-ribulose 1-phosphate (R04420, EC 5.3.1.23). Catalysed by methylthioribose-1-phosphate isomerase: mtnA (C0058_09175).
- 1,2-Dihydroxy-5-(methylthio)pent-1-en-3-one <=> 4-Methylthio-2-oxobutanoic acid. 1,2-Dihydroxy-5-(methylthio)pent-1-en-3-one + Oxygen <=> 4-Methylthio-2-oxobutanoic acid + Formate (R07364, EC 1.13.11.54). Catalysed by 1,2-dihydroxy-3-keto-5-methylthiopentene dioxygenase: C0058_09930.
- 4-Methylthio-2-oxobutanoic acid <=> L-Methionine. 4-Methylthio-2-oxobutanoic acid + L-Glutamate <=> L-Methionine + 2-Oxoglutarate (R07396, EC 2.6.1.57). Catalysed by aromatic-amino-acid transaminase: C0058_10520.
- trans-Anhydromevalonate 5-phosphate <=> Isopentenyl phosphate. trans-Anhydromevalonate 5-phosphate <=> Isopentenyl phosphate + CO2 (R12895, EC 4.1.1.126). Catalysed by flavin prenyltransferase: C0058_28670.
- Phosphoenolpyruvate <=> Pyruvate. ATP + Pyruvate <=> ADP + Phosphoenolpyruvate (R00200, EC 2.7.1.40). Catalysed by pyruvate kinase: pyk (C0058_23305), pyk (C0058_25670).
- Chorismate <=> Isochorismate (R01717, EC 5.4.4.2). Catalysed by salicylate biosynthesis isochorismate synthase: C0058_16975.
- 1,4-Dihydroxy-2-naphthoyl-CoA <=> 1,4-Dihydroxy-2-naphthoate. 1,4-Dihydroxy-2-naphthoyl-CoA + H2O <=> 1,4-Dihydroxy-2-naphthoate + CoA (R07262, EC 3.1.2.28). Catalysed by 1,4-dihydroxy-2-naphthoyl-CoA hydrolase: C0058_23035.
- L-Lysine <=> D-Lysine (R00460, EC 5.1.1.10). Catalysed by amino-acid racemase: C0058_15705; amino-acid racemase: C0058_30240.
- Delta1-Piperideine-2-carboxylate <=> L-Pipecolate. L-Pipecolate + NADP+ <=> Delta1-Piperideine-2-carboxylate + NADPH + H+ (R02203, EC 1.5.1.21). Catalysed by delta1-piperideine-2-carboxylate reductase: C0058_18145.
- L-Pipecolate <=> (S)-2,3,4,5-Tetrahydropyridine-2-carboxylate. (S)-2,3,4,5-Tetrahydropyridine-2-carboxylate <=> L-Pipecolate (R08414). Catalysed by L-pipecolate oxidase: C0058_02770.
- L-2-Aminoadipate <=> 2-Oxoadipate. L-2-Aminoadipate + 2-Oxoglutarate <=> 2-Oxoadipate + L-Glutamate (R01939, EC 2.6.1.39). Catalysed by 2-aminoadipate transaminase: C0058_05280.
- 2-Oxoadipate <=> (R)-2-Hydroxyglutarate. 2-Oxoadipate + Oxygen <=> (R)-2-Hydroxyglutarate + CO2 (R13011, EC 1.13.11.93). Catalysed by 2-oxoadipate dioxygenase/decarboxylase: C0058_13360.
- 2-Phosphoglycolate <=> Glycolate. 2-Phosphoglycolate + H2O <=> Glycolate + Orthophosphate (R01334, EC 3.1.3.18). Catalysed by phosphoglycolate phosphatase: C0058_00235, C0058_24185, C0058_29405.
- Hydroxypyruvate <=> D-Glycerate. D-Glycerate + NADP+ <=> Hydroxypyruvate + NADPH + H+ (R01392, EC 1.1.1.79, 1.1.1.81). Catalysed by glyoxylate/hydroxypyruvate/2-ketogluconate reductase: C0058_27050.
- Uridine <=> alpha-D-Ribose 1-phosphate. Uridine + Orthophosphate <=> Uracil + alpha-D-Ribose 1-phosphate (R01876, EC 2.4.2.2). Catalysed by purine/pyrimidine-nucleoside phosphorylase: C0058_22580.
- D-Ribulose 1-phosphate <=> Glycerone phosphate. D-Ribulose 1-phosphate <=> Glycerone phosphate + Glycolaldehyde (R12696, EC 4.1.2.17). Catalysed by L-fuculose-phosphate aldolase: C0058_07000.
- Demethylmenaquinol <=> Menaquinol. Demethylmenaquinol + S-Adenosyl-L-methionine <=> Menaquinol + S-Adenosyl-L-homocysteine (R09736, EC 2.1.1.163). Catalysed by demethylmenaquinone methyltransferase / 2-methoxy-6-polyprenyl-1,4-benzoquinol methylase: C0058_01955.
- Xylitol <=> D-Xylulose. Xylitol + NAD+ <=> D-Xylulose + NADH + H+ (R01896, EC 1.1.1.14). Catalysed by L-iditol 2-dehydrogenase: C0058_15330.
- D-Xylulose <=> D-Xylulose 5-phosphate. ATP + D-Xylulose <=> ADP + D-Xylulose 5-phosphate (R01639, EC 2.7.1.17). Catalysed by xylulokinase: xylB (C0058_16475), xylB (C0058_17285).
- Coproporphyrin III <=> Fe-coproporphyrin III. Fe-coproporphyrin III + 2 H+ <=> Coproporphyrin III + Fe2+ (R11329, EC 4.99.1.9). Catalysed by protoporphyrin/coproporphyrin ferrochelatase: C0058_04745.
- L-Galactose <=> L-Galactono-1,4-lactone. L-Galactose + NAD+ <=> L-Galactono-1,4-lactone + NADH + H+ (R07675, EC 1.1.1.122). Catalysed by D-threo-aldose 1-dehydrogenase: C0058_19910.
- Oxaloacetate <=> L-Aspartate. L-Aspartate + 2-Oxoglutarate <=> Oxaloacetate + L-Glutamate (R00355, EC 2.6.1.1). Catalysed by aspartate aminotransferase: C0058_10190, C0058_11645, C0058_14450; aspartate aminotransferase: C0058_23785.
- Pyruvate <=> L-Alanine. L-Alanine + 2-Oxoglutarate <=> Pyruvate + L-Glutamate (R00258, EC 2.6.1.2). Catalysed by alanine-synthesizing transaminase: C0058_09620.
- Sirohydrochlorin <=> Siroheme. Siroheme + 2 H+ <=> Fe2+ + Sirohydrochlorin (R02864, EC 4.99.1.4). Catalysed by uroporphyrin-III C-methyltransferase / precorrin-2 dehydrogenase / sirohydrochlorin ferrochelatase: cobA.
- N-Acetyl-L-citrulline <=> L-Citrulline. N-Acetyl-L-citrulline + H2O <=> Acetate + L-Citrulline (R09107, EC 3.5.1.16). Catalysed by acetylornithine deacetylase: argE, C0058_31090.
- Indoleglycerol phosphate <=> Indole. Indoleglycerol phosphate <=> Indole + D-Glyceraldehyde 3-phosphate (R02340, EC 4.2.1.20). Catalysed by tryptophan synthase alpha chain: C0058_00180; tryptophan synthase beta chain: trpB.
- Acetyl phosphate <=> Acetyl-CoA. Acetyl-CoA + Orthophosphate <=> CoA + Acetyl phosphate (R00230, EC 2.3.1.8). Catalysed by phosphate acetyltransferase: C0058_04790.
- Acetate <=> Acetyl-CoA. ATP + Acetate + CoA <=> AMP + Diphosphate + Acetyl-CoA (R00235, EC 6.2.1.1). Catalysed by acetyl-CoA synthetase: acs (C0058_04095), C0058_16015, acs (C0058_24590).
- 5,10-Methylenetetrahydrofolate <=> 5-Methyltetrahydrofolate. 5-Methyltetrahydrofolate + NAD+ <=> 5,10-Methylenetetrahydrofolate + NADH + H+ (R07168, EC 1.5.1.54). Catalysed by methylenetetrahydrofolate reductase (NADH): metF (C0058_30350).
- 2-Dehydro-3-deoxy-D-gluconate <=> 2-Dehydro-3-deoxy-6-phospho-D-gluconate. ATP + 2-Dehydro-3-deoxy-D-gluconate <=> ADP + 2-Dehydro-3-deoxy-6-phospho-D-gluconate (R01541, EC 2.7.1.45). Catalysed by 2-dehydro-3-deoxygluconokinase: C0058_19235.
- D-Glyceraldehyde 3-phosphate <=> 3-Phospho-D-glycerate. D-Glyceraldehyde 3-phosphate + NADP+ + H2O <=> 3-Phospho-D-glycerate + NADPH + H+ (R01058, EC 1.2.1.9). Catalysed by glyceraldehyde-3-phosphate dehydrogenase (NADP+): C0058_21145.
- 5-Aminopentanal <=> 5-Aminopentanoate. 5-Aminopentanal + NAD+ + H2O <=> 5-Aminopentanoate + NADH + H+ (R12215, EC 1.2.1.19). Catalysed by aminobutyraldehyde dehydrogenase: C0058_05910, C0058_05940.
- Thiamin monophosphate <=> Thiamine. Thiamin monophosphate + H2O <=> Thiamine + Orthophosphate (R02135, EC 3.1.3.100). Catalysed by ribosome biogenesis GTPase / thiamine phosphate phosphatase: C0058_02560.
- L-Tryptophan <=> Tryptamine. L-Tryptophan <=> Tryptamine + CO2 (R00685, EC 4.1.1.105, 4.1.1.28). Catalysed by aromatic-L-amino-acid/L-tryptophan decarboxylase: C0058_05250.
- UDP-N-acetyl-alpha-D-glucosamine <=> UDP-2-acetamido-4-dehydro-2,6-dideoxyglucose. UDP-N-acetyl-alpha-D-glucosamine <=> UDP-2-acetamido-4-dehydro-2,6-dideoxyglucose + H2O (R10266, EC 4.2.1.135). Catalysed by UDP-N-acetylglucosamine 4,6-dehydratase: C0058_09300.
- 2-trans,6-trans-Farnesal <=> Farnesoic acid. 2-trans,6-trans-Farnesal + NAD+ + H2O <=> Farnesoic acid + NADH + H+ (R08146, EC 1.2.1.3). Catalysed by aldehyde dehydrogenase (NAD+): C0058_22235, C0058_22265.
- L-Threonine <=> 2-Oxobutanoate. L-Threonine <=> 2-Oxobutanoate + Ammonia (R00996, EC 4.3.1.19). Catalysed by threonine dehydratase: ilvA; L-serine/L-threonine ammonia-lyase: C0058_15745.
- 7,8-Dihydroneopterin 3'-triphosphate <=> 6-Pyruvoyltetrahydropterin. 7,8-Dihydroneopterin 3'-triphosphate <=> 6-Pyruvoyltetrahydropterin + Triphosphate (R04286, EC 4.2.3.12). Catalysed by 6-pyruvoyltetrahydropterin/6-carboxytetrahydropterin synthase: queD.
- L-Tyrosine <=> Tyramine. L-Tyrosine <=> Tyramine + CO2 (R00736, EC 4.1.1.28). Catalysed by aromatic-L-amino-acid/L-tryptophan decarboxylase: C0058_05250.
- Ammonia <=> L-Glutamine. ATP + L-Glutamate + Ammonia <=> ADP + Orthophosphate + L-Glutamine (R00253, EC 6.3.1.2). Catalysed by glutamine synthetase: glnA (C0058_01730), C0058_07615, C0058_11840, C0058_19625, C0058_31025, C0058_31035.
- Propanoyl-CoA <=> Propenoyl-CoA. Electron-transferring flavoprotein + Propanoyl-CoA <=> Reduced electron-transferring flavoprotein + Propenoyl-CoA (R04432, EC 1.3.8.1). Catalysed by butyryl-CoA dehydrogenase: C0058_16030.
- 3-Oxopropanoate <=> Acetyl-CoA. 3-Oxopropanoate + CoA + NAD+ <=> Acetyl-CoA + CO2 + NADH + H+ (R00705, EC 1.2.1.18, 1.2.1.27). Catalysed by malonate-semialdehyde dehydrogenase (acetylating) / methylmalonate-semialdehyde dehydrogenase: mmsA (C0058_03440), mmsA (C0058_03510), mmsA (C0058_18710).
- 3-Oxopropanoate <=> Acetyl-CoA. 3-Oxopropanoate + CoA + NADP+ <=> Acetyl-CoA + CO2 + NADPH + H+ (R00706, EC 1.2.1.18). Catalysed by malonate-semialdehyde dehydrogenase (acetylating) / methylmalonate-semialdehyde dehydrogenase: mmsA.
- Reduced FMN <=> FMN. Reduced FMN + NAD+ <=> FMN + NADH + H+ (R05705, EC 1.5.1.36). Catalysed by flavin reductase (NADH): hpaC (C0058_12695); flavin-dependent trigonelline monooxygenase, reductase component: C0058_20705; 4-hydroxyphenylacetate 3-hydroxylase, reductase component: C0058_11440.
- Acetoacetate <=> (R)-3-Hydroxybutanoate. (R)-3-Hydroxybutanoate + NAD+ <=> Acetoacetate + NADH + H+ (R01361, EC 1.1.1.30). Catalysed by 3-hydroxybutyrate dehydrogenase: C0058_19215.
- 3-Aminopropanal <=> beta-Alanine. 3-Aminopropanal + NAD+ + H2O <=> beta-Alanine + NADH + H+ (R00904, EC 1.2.1.3). Catalysed by aldehyde dehydrogenase (NAD+): C0058_22235, C0058_22265.
- 8-Amino-7-(carboxyamino)nonanoate <=> Dethiobiotin. 8-Amino-7-(carboxyamino)nonanoate + ATP <=> Dethiobiotin + ADP + Orthophosphate (R12934, EC 6.3.3.3). Catalysed by dethiobiotin synthetase: bioD.
- CDP-4-dehydro-6-deoxy-D-glucose <=> CDP-4-dehydro-3,6-dideoxy-D-glucose. CDP-4-dehydro-3,6-dideoxy-D-glucose + NAD+ + H2O <=> CDP-4-dehydro-6-deoxy-D-glucose + NADH + H+ (R03391, EC 1.17.1.1). Catalysed by CDP-4-dehydro-6-deoxyglucose reductase, E3: C0058_31265.
- CDP-4-dehydro-6-deoxy-D-glucose <=> CDP-4-dehydro-3,6-dideoxy-D-glucose. CDP-4-dehydro-3,6-dideoxy-D-glucose + NADP+ + H2O <=> CDP-4-dehydro-6-deoxy-D-glucose + NADPH + H+ (R03392, EC 1.17.1.1). Catalysed by CDP-4-dehydro-6-deoxyglucose reductase, E3: C0058_31265.
- 1D-myo-Inositol 3-phosphate <=> myo-Inositol. 1D-myo-Inositol 3-phosphate + H2O <=> myo-Inositol + Orthophosphate (R01187, EC 3.1.3.25). Catalysed by myo-inositol-1(or 4)-monophosphatase: C0058_05510.
- L-Arginine <=> Agmatine. L-Arginine <=> Agmatine + CO2 (R00566, EC 4.1.1.19). Catalysed by arginine decarboxylase: C0058_15845; arginine decarboxylase: C0058_03175.
- 5-Hydroxy-L-tryptophan <=> Serotonin. 5-Hydroxy-L-tryptophan <=> Serotonin + CO2 (R02701, EC 4.1.1.28). Catalysed by aromatic-L-amino-acid/L-tryptophan decarboxylase: C0058_05250.
- 3,4-Dihydroxy-L-phenylalanine <=> Dopamine. 3,4-Dihydroxy-L-phenylalanine <=> Dopamine + CO2 (R02080, EC 4.1.1.28). Catalysed by aromatic-L-amino-acid/L-tryptophan decarboxylase: C0058_05250.
- (S)-Malate <=> Pyruvate + CO2. (S)-Malate + NADP+ <=> Pyruvate + CO2 + NADPH + H+ (R00216, EC 1.1.1.40). Catalysed by malate dehydrogenase (oxaloacetate-decarboxylating)(NADP+): C0058_02040.
- D-Galactose <=> alpha-D-Galactose (R10619, EC 5.1.3.3). Catalysed by aldose 1-epimerase: C0058_16345, C0058_21790.
- sn-Glycerol 3-phosphate <=> 1-Acyl-sn-glycerol 3-phosphate. sn-Glycerol 3-phosphate + Acyl-CoA <=> 1-Acyl-sn-glycerol 3-phosphate + CoA (R00851, EC 2.3.1.15). Catalysed by glycerol-3-phosphate O-acyltransferase: C0058_06150.
- 1-Acyl-sn-glycerol 3-phosphate <=> Phosphatidate. Phosphatidate + CoA <=> 1-Acyl-sn-glycerol 3-phosphate + Acyl-CoA (R02241, EC 2.3.1.51). Catalysed by 1-acyl-sn-glycerol-3-phosphate acyltransferase: C0058_00045, C0058_23900.
- N6-Hydroxy-L-lysine <=> N6-Acetyl-N6-hydroxy-L-lysine. Acetyl-CoA + N6-Hydroxy-L-lysine <=> CoA + N6-Acetyl-N6-hydroxy-L-lysine (R03168, EC 2.3.1.102). Catalysed by acetyl CoA:N6-hydroxylysine acetyl transferase: C0058_22520.
- 3-(Methylthio)propanoyl-CoA <=> 3-(Methylthio)acryloyl-CoA. 3-(Methylthio)propanoyl-CoA + Acceptor <=> 3-(Methylthio)acryloyl-CoA + Reduced acceptor (R11130, EC 1.3.99.41). Catalysed by 3-(methylsulfanyl)propanoyl-CoA dehydrogenase: C0058_29775, C0058_29780, C0058_29790.
- Prephenate <=> 3-(4-Hydroxyphenyl)pyruvate. Prephenate + NAD+ <=> 3-(4-Hydroxyphenyl)pyruvate + CO2 + NADH + H+ (R01728, EC 1.3.1.12). Catalysed by cyclohexadieny/prephenate dehydrogenase / 3-phosphoshikimate 1-carboxyvinyltransferase: C0058_09200.
- L-Ornithine <=> D-Ornithine (R00672, EC 5.1.1.10). Catalysed by amino-acid racemase: C0058_15705; amino-acid racemase: C0058_30240.
- L-Arogenate <=> L-Phenylalanine. L-Arogenate <=> L-Phenylalanine + H2O + CO2 (R00691, EC 4.2.1.51, 4.2.1.91). Catalysed by cyclohexadienyl dehydratase: C0058_07605; chorismate mutase / prephenate dehydratase: C0058_09190.
- GDP-4-amino-4,6-dideoxy-alpha-D-mannose <=> GDP-4-acetamido-4,6-dideoxy-alpha-D-mannose. Acetyl-CoA + GDP-4-amino-4,6-dideoxy-alpha-D-mannose <=> CoA + GDP-4-acetamido-4,6-dideoxy-alpha-D-mannose (R10514, EC 2.3.1.227). Catalysed by GDP-perosamine N-acetyltransferase: C0058_05465.
- L-Ornithine <=> Putrescine. L-Ornithine <=> Putrescine + CO2 (R00670, EC 4.1.1.17). Catalysed by ornithine decarboxylase: C0058_27785.
- D-Arginine <=> 5-Guanidino-2-oxopentanoate. D-Arginine + Acceptor + H2O <=> 5-Guanidino-2-oxopentanoate + Ammonia + Reduced acceptor (R11018, EC 1.4.99.6). Catalysed by D-arginine dehydrogenase: C0058_26845.
- Thiosulfate <=> Tetrathionate. 2 Thiosulfate + 2 Ferricytochrome c <=> Tetrathionate + 2 Ferrocytochrome c (R00029, EC 1.8.2.2). Catalysed by thiosulfate dehydrogenase: C0058_15555, C0058_26585.
- Hexadecanoic acid <=> Palmitoyl-CoA. ATP + Hexadecanoic acid + CoA <=> AMP + Palmitoyl-CoA + Diphosphate (R01280, EC 6.2.1.3). Catalysed by long-chain-fatty-acid---CoA ligase: C0058_18735, C0058_23040, C0058_25040, C0058_25045.
- Ubiquinone + NADH + H+ => Ubiquinol + NAD+. Ubiquinone + NADH + H+ + 4 H+ <=> Ubiquinol + NAD+ + 4 H+ (R11945, EC 7.1.1.2). Catalysed by NADH-quinone oxidoreductase subunit A: C0058_20440; NADH-quinone oxidoreductase subunit B: C0058_20445; NADH-quinone oxidoreductase subunit E: C0058_20455; NADH-quinone oxidoreductase subunit F: C0058_20460; NADH-quinone oxidoreductase subunit G: C0058_20465; NADH-quinone oxidoreductase subunit H: C0058_20470; NADH-quinone oxidoreductase subunit I: C0058_20475; NADH-quinone oxidoreductase subunit J: C0058_20480; NADH-quinone oxidoreductase subunit K: C0058_20485; NADH-quinone oxidoreductase subunit L: C0058_20490; NADH-quinone oxidoreductase subunit M: C0058_20495; NADH-quinone oxidoreductase subunit N: C0058_20500; NADH-quinone oxidoreductase subunit C/D: C0058_20450.
- D-Ribose 5-phosphate <=> 5-Phospho-alpha-D-ribose 1-diphosphate. ATP + D-Ribose 5-phosphate <=> AMP + 5-Phospho-alpha-D-ribose 1-diphosphate (R01049, EC 2.7.6.1). Catalysed by ribose-phosphate pyrophosphokinase: C0058_04625.
- 2-Oxoadipate <=> Glutaryl-CoA. 2-Oxoadipate + CoA + NAD+ <=> Glutaryl-CoA + CO2 + NADH + H+ (R01933, EC 1.2.1.-). Catalysed by dihydrolipoyl dehydrogenase: lpdA; 2-oxoglutarate dehydrogenase E2 component (dihydrolipoamide succinyltransferase): C0058_23155.
- 3-Dehydroshikimate <=> 3,4-Dihydroxybenzoate. 3-Dehydroshikimate <=> 3,4-Dihydroxybenzoate + H2O (R01627, EC 4.2.1.118). Catalysed by 3-dehydroshikimate dehydratase: C0058_28310.
- Malonyl-[acyl-carrier protein] + Hexadecanoyl-[acp] <=> 3-Oxostearoyl-[acp]. Hexadecanoyl-[acp] + Malonyl-[acyl-carrier protein] <=> 3-Oxostearoyl-[acp] + Acyl-carrier protein + CO2 (R07762, EC 2.3.1.179, 2.3.1.41). Catalysed by 3-oxoacyl-[acyl-carrier-protein] synthase I: C0058_02140, C0058_23085; 3-oxoacyl-[acyl-carrier-protein] synthase II: C0058_02125, fabF.
- 3-Oxostearoyl-[acp] <=> (3R)-3-Hydroxyoctadecanoyl-[acyl-carrier protein]. 3-Oxostearoyl-[acp] + NADPH + H+ <=> (3R)-3-Hydroxyoctadecanoyl-[acyl-carrier protein] + NADP+ (R07763, EC 1.1.1.100). Catalysed by 3-oxoacyl-[acyl-carrier protein] reductase: C0058_01180, C0058_02130, C0058_03315, C0058_05220, C0058_05225, C0058_08145, C0058_11480, C0058_12675, C0058_18750, C0058_21270, fabG.
- (3R)-3-Hydroxyoctadecanoyl-[acyl-carrier protein] <=> (2E)-Octadecenoyl-[acp]. (3R)-3-Hydroxyoctadecanoyl-[acyl-carrier protein] <=> (2E)-Octadecenoyl-[acp] + H2O (R07764, EC 2.3.1.-, 4.2.1.-). Catalysed by 3-hydroxyacyl-[acyl-carrier-protein] dehydratase: fabZ.
- Retinol <=> Retinal. Retinol + NAD+ <=> Retinal + NADH + H+ (R02124, EC 1.1.1.1). Catalysed by S-(hydroxymethyl)glutathione dehydrogenase / alcohol dehydrogenase: C0058_06355.
- CoA <=> Acyl-carrier protein. CoA + Apo-[acyl-carrier protein] <=> Adenosine 3',5'-bisphosphate + Acyl-carrier protein (R01625, EC 2.7.8.7). Catalysed by enterobactin synthetase component D / holo-[acyl-carrier protein] synthase: C0058_24365.
- Acyl-carrier protein <=> Pantetheine 4'-phosphate. Acyl-carrier protein + H2O <=> Pantetheine 4'-phosphate + Apo-[acyl-carrier protein] (R01623, EC 3.1.4.14). Catalysed by acyl carrier protein phosphodiesterase: C0058_06865.
- Pantetheine 4'-phosphate <=> Dephospho-CoA. Dephospho-CoA + H2O <=> Pantetheine 4'-phosphate + AMP (R03036, EC 3.6.1.9). Catalysed by nucleoside triphosphate diphosphatase: C0058_07980.
- Acetoacetyl-CoA <=> Acetoacetate. Succinyl-CoA + Acetoacetate <=> Succinate + Acetoacetyl-CoA (R00410, EC 2.8.3.5). Catalysed by 3-oxoacid CoA-transferase subunit A: C0058_19685; 3-oxoacid CoA-transferase subunit B: C0058_19690.
- Acetoacetyl-CoA <=> Acetoacetate. ATP + Acetoacetate + CoA <=> AMP + Diphosphate + Acetoacetyl-CoA (R01357, EC 6.2.1.16). Catalysed by acetoacetyl-CoA synthetase: C0058_19220.
- Acetoacetyl-CoA <=> (S)-3-Hydroxybutanoyl-CoA. (S)-3-Hydroxybutanoyl-CoA + NADP+ <=> Acetoacetyl-CoA + NADPH + H+ (R01976, EC 1.1.1.157). Catalysed by 3-hydroxybutyryl-CoA dehydrogenase: C0058_10100.
- (S)-3-Hydroxybutanoyl-CoA <=> (R)-3-Hydroxybutanoyl-CoA (R03276, EC 5.1.2.3). Catalysed by 3-hydroxyacyl-CoA dehydrogenase / enoyl-CoA hydratase / 3-hydroxybutyryl-CoA epimerase: C0058_23915; 3-hydroxyacyl-CoA dehydrogenase / enoyl-CoA hydratase / 3-hydroxybutyryl-CoA epimerase / enoyl-CoA isomerase: fadB.
- (R)-3-Hydroxybutanoyl-CoA <=> Poly-beta-hydroxybutyrate. n (R)-3-Hydroxybutanoyl-CoA <=> Poly-beta-hydroxybutyrate + n CoA (R04254, EC 2.3.1.304). Catalysed by poly[(R)-3-hydroxyalkanoate] polymerase subunit PhaC: C0058_01980, C0058_01990.
- Crotonoyl-CoA <=> Butanoyl-CoA. Butanoyl-CoA + NAD+ <=> Crotonoyl-CoA + NADH + H+ (R01171, EC 1.3.1.44). Catalysed by enoyl-[acyl-carrier protein] reductase / trans-2-enoyl-CoA reductase (NAD+): C0058_09065.
- 3-Oxopropanoate <=> beta-Alanine. L-Alanine + 3-Oxopropanoate <=> Pyruvate + beta-Alanine (R00907, EC 2.6.1.18). Catalysed by beta-alanine--pyruvate transaminase: C0058_03435.
- 3-Oxopropanoate <=> beta-Alanine. beta-Alanine + 2-Oxoglutarate <=> 3-Oxopropanoate + L-Glutamate (R00908, EC 2.6.1.19). Catalysed by 4-aminobutyrate aminotransferase: C0058_17785; 4-aminobutyrate aminotransferase / (S)-3-amino-2-methylpropionate transaminase / 5-aminovalerate transaminase: C0058_26410.
- Propanoyl-CoA <=> Propanoyl phosphate. Propanoyl-CoA + Orthophosphate <=> Propanoyl phosphate + CoA (R00921, EC 2.3.1.8). Catalysed by phosphate acetyltransferase: C0058_04790.
- Propanoyl-CoA <=> 2-Methylacetoacetyl-CoA. Propanoyl-CoA + Acetyl-CoA <=> CoA + 2-Methylacetoacetyl-CoA (R00927, EC 2.3.1.16). Catalysed by acetyl-CoA acyltransferase: fadA, C0058_10025.
- Propanoyl-CoA <=> Enzyme N6-(S-propyldihydrolipoyl)lysine. Propanoyl-CoA + Enzyme N6-(dihydrolipoyl)lysine <=> CoA + Enzyme N6-(S-propyldihydrolipoyl)lysine (R10998, EC 2.3.1.168). Catalysed by 2-oxoisovalerate dehydrogenase E2 component (dihydrolipoyl transacylase): C0058_21860.
- Fumarate <=> L-Aspartate. L-Aspartate <=> Fumarate + Ammonia (R00490, EC 4.3.1.1). Catalysed by aspartate ammonia-lyase: aspA (C0058_32085).
- L-Glutamate <=> L-Glutamine. L-Glutamine + H2O <=> L-Glutamate + Ammonia (R00256, EC 3.5.1.2, 3.5.1.38, 6.3.5.5). Catalysed by glutaminase: C0058_13785; carbamoyl-phosphate synthase large subunit: carB; carbamoyl-phosphate synthase small subunit: C0058_03975; glutamin-(asparagin-)ase: C0058_10855.
- 2-Oxoglutaramate <=> 2-Oxoglutarate. 2-Oxoglutaramate + H2O <=> 2-Oxoglutarate + Ammonia (R00269, EC 3.5.1.3). Catalysed by omega-amidase: C0058_05615.
- L-Glutamate <=> D-Glutamate (R00260, EC 5.1.1.3). Catalysed by glutamate racemase: C0058_04670.
- 2-Oxoglutarate <=> L-Glutamate. 2 L-Glutamate + NADP+ <=> L-Glutamine + 2-Oxoglutarate + NADPH + H+ (R00114, EC 1.4.1.13). Catalysed by glutamate synthase (NADPH) large chain: C0058_02095; glutamate synthase (NADPH) small chain: C0058_02100.
- L-Glutamate <=> (S)-1-Pyrroline-5-carboxylate. (S)-1-Pyrroline-5-carboxylate + NAD+ + 2 H2O <=> L-Glutamate + NADH + H+ (R00707, EC 1.2.1.88). Catalysed by RHH-type transcriptional regulator, proline utilization regulon repressor / proline dehydrogenase / delta 1-pyrroline-5-carboxylate dehydrogenase: putA.
- 2-Oxoglutarate <=> L-Glutamate. L-Glutamate + NAD+ + H2O <=> 2-Oxoglutarate + Ammonia + NADH + H+ (R00243, EC 1.4.1.2). Catalysed by glutamate dehydrogenase: C0058_18485.
- Glyoxylate <=> 2-Hydroxy-3-oxopropanoate. 2 Glyoxylate <=> 2-Hydroxy-3-oxopropanoate + CO2 (R00013, EC 4.1.1.47). Catalysed by tartronate-semialdehyde synthase: C0058_23285.
- Glyoxylate <=> Glycolate. Glycolate + NADP+ <=> Glyoxylate + NADPH + H+ (R00465, EC 1.1.1.79). Catalysed by glyoxylate/hydroxypyruvate/2-ketogluconate reductase: C0058_27050.
- (4R)-4-Hydroxy-2-oxoglutarate <=> L-erythro-4-Hydroxyglutamate. L-erythro-4-Hydroxyglutamate + 2-Oxoglutarate <=> (4R)-4-Hydroxy-2-oxoglutarate + L-Glutamate (R05052, EC 2.6.1.1). Catalysed by aspartate aminotransferase: C0058_10190, C0058_11645, C0058_14450; aspartate aminotransferase: C0058_23785.
- L-erythro-4-Hydroxyglutamate <=> L-1-Pyrroline-3-hydroxy-5-carboxylate. L-1-Pyrroline-3-hydroxy-5-carboxylate + NAD+ + 2 H2O <=> L-erythro-4-Hydroxyglutamate + NADH + H+ (R04444, EC 1.2.1.88). Catalysed by RHH-type transcriptional regulator, proline utilization regulon repressor / proline dehydrogenase / delta 1-pyrroline-5-carboxylate dehydrogenase: putA.
- L-erythro-4-Hydroxyglutamate <=> L-1-Pyrroline-3-hydroxy-5-carboxylate. L-1-Pyrroline-3-hydroxy-5-carboxylate + NADP+ + 2 H2O <=> L-erythro-4-Hydroxyglutamate + NADPH + H+ (R04445, EC 1.2.1.88). Catalysed by RHH-type transcriptional regulator, proline utilization regulon repressor / proline dehydrogenase / delta 1-pyrroline-5-carboxylate dehydrogenase: putA.
- L-erythro-4-Hydroxyglutamate <=> L-4-Hydroxyglutamate semialdehyde. L-erythro-4-Hydroxyglutamate + NADH + H+ <=> L-4-Hydroxyglutamate semialdehyde + NAD+ + H2O (R05051, EC 1.2.1.88). Catalysed by RHH-type transcriptional regulator, proline utilization regulon repressor / proline dehydrogenase / delta 1-pyrroline-5-carboxylate dehydrogenase: putA.
- Glycolaldehyde <=> Glycolate. Glycolaldehyde + NAD+ + H2O <=> Glycolate + NADH + H+ (R01333, EC 1.2.1.21). Catalysed by lactaldehyde dehydrogenase / glycolaldehyde dehydrogenase: C0058_15725.
- Pyridoxine <=> Pyridoxine phosphate. ATP + Pyridoxine <=> ADP + Pyridoxine phosphate (R01909, EC 2.7.1.35). Catalysed by pyridoxine kinase: C0058_32215.
- Hydroxypyruvate <=> 2-Hydroxy-3-oxopropanoate (R01394, EC 5.3.1.22). Catalysed by hydroxypyruvate isomerase: hyi (C0058_23290).
- Glycine <=> L-Threonine. L-Threonine <=> Glycine + Acetaldehyde (R00751, EC 4.1.2.48). Catalysed by threonine aldolase: C0058_24505, C0058_30005.
- Ammonia <=> Carbamoyl phosphate. ATP + Ammonia + HCO3- <=> ADP + Carbamoyl phosphate + H2O (R00150, EC 2.7.2.2). Catalysed by carbamate kinase: arcC (C0058_25330).
- alpha-Aminopropiononitrile <=> Alanine. alpha-Aminopropiononitrile + 2 H2O <=> Alanine + Ammonia (R03542, EC 3.5.5.1). Catalysed by nitrilase: C0058_18110.
- gamma-Amino-gamma-cyanobutanoate <=> Glutamate. gamma-Amino-gamma-cyanobutanoate + 2 H2O <=> Glutamate + Ammonia (R01887, EC 3.5.5.1). Catalysed by nitrilase: C0058_18110.
- Oxaloacetate <=> Pyruvate. Oxaloacetate <=> Pyruvate + CO2 (R00217, EC 4.1.1.112). Catalysed by oxaloacetate decarboxylase: C0058_12510.
- Pyruvate <=> (S)-Lactate. (S)-Lactate + 2 Ferricytochrome c <=> Pyruvate + 2 Ferrocytochrome c + 2 H+ (R00196, EC 1.1.2.3). Catalysed by L-lactate dehydrogenase (cytochrome): lldD (C0058_25410).
- Acetate <=> Acetyl adenylate. ATP + Acetate <=> Diphosphate + Acetyl adenylate (R00316, EC 6.2.1.1). Catalysed by acetyl-CoA synthetase: acs, C0058_16015.
- Acetyl adenylate <=> Acetyl-CoA. Acetyl adenylate + CoA <=> AMP + Acetyl-CoA (R00236, EC 6.2.1.1). Catalysed by acetyl-CoA synthetase: acs, C0058_16015.
- Acetaldehyde <=> Acetate. Acetaldehyde + NAD+ + H2O <=> Acetate + NADH + H+ (R00710, EC 1.2.1.3). Catalysed by aldehyde dehydrogenase (NAD+): C0058_22235, C0058_22265.
- Acetaldehyde <=> Acetate. Acetaldehyde + NADP+ + H2O <=> Acetate + NADPH + H+ (R00711, EC 1.2.1.-). Catalysed by aldehyde dehydrogenase: C0058_28690.
- Acetaldehyde <=> Phosphonoacetaldehyde. Phosphonoacetaldehyde + H2O <=> Acetaldehyde + Orthophosphate (R00747, EC 3.11.1.1). Catalysed by phosphonoacetaldehyde hydrolase: C0058_05365, C0058_21520.
- Methylphosphonate <=> alpha-D-Ribose 1-methylphosphonate 5-triphosphate. ATP + Methylphosphonate <=> alpha-D-Ribose 1-methylphosphonate 5-triphosphate + Adenine (R10185, EC 2.7.8.37). Catalysed by alpha-D-ribose 1-methylphosphonate 5-triphosphate synthase subunit PhnL: phnL (C0058_23385); alpha-D-ribose 1-methylphosphonate 5-triphosphate synthase subunit PhnI: C0058_23400; alpha-D-ribose 1-methylphosphonate 5-triphosphate synthase subunit PhnH: C0058_23405; alpha-D-ribose 1-methylphosphonate 5-triphosphate synthase subunit PhnG: phnG (C0058_23410).
- alpha-D-Ribose 1-methylphosphonate 5-triphosphate <=> alpha-D-Ribose 1-methylphosphonate 5-phosphate. alpha-D-Ribose 1-methylphosphonate 5-triphosphate + H2O <=> alpha-D-Ribose 1-methylphosphonate 5-phosphate + Diphosphate (R10186, EC 3.6.1.63). Catalysed by alpha-D-ribose 1-methylphosphonate 5-triphosphate diphosphatase: C0058_23380.
- alpha-D-Ribose 1-methylphosphonate 5-phosphate <=> alpha-D-Ribose 1,2-cyclic phosphate 5-phosphate. alpha-D-Ribose 1-methylphosphonate 5-phosphate + S-Adenosyl-L-methionine + Reduced acceptor <=> alpha-D-Ribose 1,2-cyclic phosphate 5-phosphate + Methane + L-Methionine + 5'-Deoxyadenosine + Acceptor (R10204, EC 4.7.1.1). Catalysed by alpha-D-ribose 1-methylphosphonate 5-phosphate C-P lyase: C0058_23395.
- alpha-D-Ribose 1,2-cyclic phosphate 5-phosphate <=> D-Ribose 1,5-bisphosphate. alpha-D-Ribose 1,2-cyclic phosphate 5-phosphate + H2O <=> D-Ribose 1,5-bisphosphate (R10205, EC 3.1.4.55). Catalysed by phosphoribosyl 1,2-cyclic phosphate phosphodiesterase: C0058_23370.
- D-Ribose 1,5-bisphosphate <=> 5-Phospho-alpha-D-ribose 1-diphosphate. D-Ribose 1,5-bisphosphate + ATP <=> 5-Phospho-alpha-D-ribose 1-diphosphate + ADP (R06836, EC 2.7.4.23). Catalysed by ribose 1,5-bisphosphokinase: C0058_23375.
- Methylglyoxal <=> Pyruvate. Methylglyoxal + NAD+ + H2O <=> Pyruvate + NADH + H+ (R00203, EC 1.2.1.22). Catalysed by lactaldehyde dehydrogenase / glycolaldehyde dehydrogenase: C0058_15725.
- Pyruvate <=> Acetyl-CoA. Pyruvate + CoA + NAD+ <=> Acetyl-CoA + CO2 + NADH + H+ (R00209, EC 1.2.1.104). Catalysed by pyruvate dehydrogenase E1 component: aceE (C0058_02325), C0058_17960, aceE (C0058_21605); dihydrolipoyl dehydrogenase: lpdA; pyruvate dehydrogenase E2 component (dihydrolipoyllysine-residue acetyltransferase): aceF (C0058_02320), C0058_11830.
- Pyruvate <=> (R)-Lactate. (R)-Lactate + Acceptor <=> Pyruvate + Reduced acceptor (R00297, EC 1.1.99.6). Catalysed by D-lactate dehydrogenase: C0058_03910.
- Pyruvate <=> (R)-Lactate. (R)-Lactate + NAD+ <=> Pyruvate + NADH + H+ (R00704, EC 1.1.1.28). Catalysed by D-lactate dehydrogenase: C0058_24275.
- Pyruvate <=> L-Cysteine. L-Cysteine + H2O <=> Hydrogen sulfide + Pyruvate + Ammonia (R00782, EC 4.4.1.1, 4.4.1.13, 4.4.1.28). Catalysed by cystathionine gamma-lyase: C0058_17685; cysteine-S-conjugate beta-lyase: metC; cysteine-S-conjugate beta-lyase: C0058_15820; L-cysteine desulfidase: C0058_06605.
- L-Cystine <=> Thiocysteine. L-Cystine + H2O <=> Pyruvate + Ammonia + Thiocysteine (R02408, EC 4.4.1.1, 4.4.1.13). Catalysed by cystathionine gamma-lyase: C0058_17685; cysteine-S-conjugate beta-lyase: metC; cysteine-S-conjugate beta-lyase: C0058_15820.
- L-Cysteate <=> 3-Sulfopyruvate. L-Cysteate + 2-Oxoglutarate <=> 3-Sulfopyruvate + L-Glutamate (R02433, EC 2.6.1.1). Catalysed by aspartate aminotransferase: C0058_10190, C0058_11645, C0058_14450; aspartate aminotransferase: C0058_23785.
- D-Alanine <=> D-Alanyl-D-alanine. ATP + 2 D-Alanine <=> ADP + Orthophosphate + D-Alanyl-D-alanine (R01150, EC 6.3.2.4). Catalysed by D-alanine-D-alanine ligase: C0058_04440, C0058_27090.
- Pyruvate <=> Mercaptopyruvate. Mercaptopyruvate + Thioredoxin <=> Hydrogen sulfide + Pyruvate + Thioredoxin disulfide (R03105, EC 2.8.1.2). Catalysed by thiosulfate/3-mercaptopyruvate sulfurtransferase: C0058_02535, C0058_20980, C0058_30695.
- L-Cysteine <=> D-Cysteine (R00903, EC 5.1.1.10). Catalysed by amino-acid racemase: C0058_15705; amino-acid racemase: C0058_30240.
- D-Cysteine <=> Pyruvate. D-Cysteine + H2O <=> Hydrogen sulfide + Ammonia + Pyruvate (R01874, EC 4.4.1.15). Catalysed by D-cysteine desulfhydrase: C0058_01150.
- Pyruvate <=> Acetate. Pyruvate + Ubiquinone + H2O <=> Acetate + Ubiquinol + CO2 (R03145, EC 1.2.5.1). Catalysed by pyruvate dehydrogenase (quinone): C0058_15875.
- 3-Sulfinylpyruvate <=> 3-Sulfino-L-alanine. 3-Sulfino-L-alanine + 2-Oxoglutarate <=> 3-Sulfinylpyruvate + L-Glutamate (R02619, EC 2.6.1.1). Catalysed by aspartate aminotransferase: C0058_10190, C0058_11645, C0058_14450; aspartate aminotransferase: C0058_23785.
- L-Cysteine + [Enzyme]-cysteine <=> [Enzyme]-S-sulfanylcysteine. [Enzyme]-cysteine + L-Cysteine <=> [Enzyme]-S-sulfanylcysteine + L-Alanine (R07460, EC 2.8.1.7). Catalysed by cysteine desulfurase: C0058_05530, C0058_22335.
